I48 (AGStecher/OMM12-Resource): peptidoglycan recycling I
Organism: Bacteroides caecimuris
13 reactions and 9 genes.

- H2O + Chitobiose => 2 N-Acetyl-D-glucosamine in the cytosol. chitobiose N-acetylglucosaminohydrolase (EC 3.2.1.52, 3.2.1.29, 3.2.1.30), encoded by QQR17804_1 or QQR17805_1 or QQR18913_1 or QQR18995_1.
- Phosphoenolpyruvate + UDP-N-acetylglucosamine => Phosphate + UDP-N-acetylglucosamine enolpyruvate in the cytosol. Phosphoenolpyruvate:UDP-N-acetyl-D-glucosamine 1-carboxyvinyl-transferase (EC 2.5.1.7), encoded by QQR16715_1.
- H+ + NADH + UDP-N-acetylglucosamine enolpyruvate => NAD + UDP-MurNAc in the cytosol. UDP-N-acetylmuramate:NADP+ oxidoreductase (EC 1.3.1.98, 1.1.1.158), encoded by QQR17083_1.
- H+ + NADPH + UDP-N-acetylglucosamine enolpyruvate => NADP + UDP-MurNAc in the cytosol. UDP-N-acetylmuramate:NADP+ oxidoreductase (EC 1.3.1.98, 1.1.1.158), encoded by QQR17083_1.
- H2O + N-Acetyl-D-glucosamine 6-phosphate => Acetate + D-Glucosamine phosphate in the cytosol. N-Acetyl-D-glucosamine-6-phosphate amidohydrolase (EC 3.5.1.25, 3.5.1.80), encoded by QQR17388_1 or QQR17389_1 or QQR19004_1.
- H2O + N-Acetyl-D-galactosamine 6-phosphate <=> Acetate + D-Galactosamine 6-phosphate in the cytosol. N-Acetyl-D-galactosamine 6-phosphate amidohydrolase (EC 3.5.1.25, 3.5.1.80), encoded by QQR17388_1 or QQR17389_1 or QQR19004_1.
- H2O + GA2 => LacCer + N-Acetyl-D-chondrosamine in the cytosol. beta-D-Galactosyl-1,4-beta-D-glucosylceramide N-acetylhexosaminohydrolase (EC 3.2.1.52, 3.2.1.29, 3.2.1.30), encoded by QQR17804_1 or QQR17805_1 or QQR18913_1 or QQR18995_1.
- H2O + Globoside => N-Acetyl-D-chondrosamine + Trihexosylceramide in the cytosol. Trihexosylceramide N-acetylhexosaminohydrolase (EC 3.2.1.52, 3.2.1.29, 3.2.1.30), encoded by QQR17804_1 or QQR17805_1 or QQR18913_1 or QQR18995_1.
- H2O + GM2 => N-Acetyl-D-chondrosamine + GM3 in the cytosol. N-Acetyl-D-galactosaminyl-(N-acetylneuraminyl)-D-galactosyl-D- glucosylceramide N-acetylhexosaminohydrolase (EC 3.2.1.52, 3.2.1.29, 3.2.1.30), encoded by QQR17804_1 or QQR17805_1 or QQR18913_1 or QQR18995_1.
- H2O + Chitobiose => 2 N-Acetyl-beta-D-glucosamine in the cytosol. chitobiose N-acetylglucosaminohydrolase (EC 3.2.1.52, 3.2.1.29, 3.2.1.30), encoded by QQR17804_1 or QQR17805_1 or QQR18913_1 or QQR18995_1.
- H2O + GA2 => LacCer + N-Acetyl-beta-D-galactosamine in the cytosol. beta-D-Galactosyl-1,4-beta-D-glucosylceramide N-acetylhexosaminohydrolase (EC 3.2.1.52, 3.2.1.29, 3.2.1.30), encoded by QQR17804_1 or QQR17805_1 or QQR18913_1 or QQR18995_1.
- H2O + Globoside => Trihexosylceramide + N-Acetyl-beta-D-galactosamine in the cytosol. Trihexosylceramide N-acetylhexosaminohydrolase (EC 3.2.1.52, 3.2.1.29, 3.2.1.30), encoded by QQR17804_1 or QQR17805_1 or QQR18913_1 or QQR18995_1.
- H2O + GM2 => GM3 + N-Acetyl-beta-D-galactosamine in the cytosol. N-Acetyl-D-galactosaminyl-(N-acetylneuraminyl)-D-galactosyl-D- glucosylceramide N-acetylhexosaminohydrolase (EC 3.2.1.52, 3.2.1.29, 3.2.1.30), encoded by QQR17804_1 or QQR17805_1 or QQR18913_1 or QQR18995_1.